1362_or_mb1_mdr_rdr_dp_mb2_lib_bz_fix (JorgeAEP/JorgeEspejel_MasterThesis): Amino Acid Metabolism
Organism: an organism or community that the file does not name
30 reactions and 7 genes.
The model file names no subsystems; reactions are grouped by the subsystem or pathway that their identifiers have in BiGG, VMH, KEGG or MetaCyc, so a group may be only a fragment of its pathway.

1. 2-Acetolactate methylmutase
   (S)-2-Acetolactate -> 2-Oxo-3-hydroxyisovalerate  (cytosol)
   Genes: EBJKAJ_00665

2. (R)-2,3-Dihydroxy-3-methylbutanoate:NADP+ oxidoreductase
   (R)-2,3-Dihydroxy-3-methylbutanoate + Nicotinamide adenine dinucleotide phosphate <-> 2-Oxo-3-hydroxyisovalerate + H+ + Nicotinamide adenine dinucleotide phosphate - reduced  (cytosol)
   Genes: EBJKAJ_00665

3. O3-Acetyl-L-serine acetate-lyase (adding hydrogen sulfide)
   O-Acetyl-L-serine + Reduced thioredoxin + Thiosulfate -> Acetate + L-Cysteine + Sulfite + Oxidized thioredoxin + H+  (cytosol)
   Genes: EBJKAJ_00555 or EBJKAJ_00391

4. Gly-Cys aminopeptidase
   H2O + Gly-Cys <-> L-Cysteine + Glycine  (cytosol)
   Genes: EBJKAJ_01729

5. Aminopeptidase
   Gly asn L + H2O <-> L-Asparagine + Glycine  (cytosol)
   Genes: EBJKAJ_01729

6. Aminopeptidase
   Gly asp L + H2O <-> L-Aspartate + Glycine  (cytosol)
   Genes: EBJKAJ_01729

7. Aminopeptidase
   Ala L asp L + H2O <-> L-Alanine + L-Aspartate  (cytosol)
   Genes: EBJKAJ_01729

8. L-alanine dehydrogenase, EC 1.4.1.1
   L-Alanine + H2O + Nicotinamide adenine dinucleotide -> H+ + Nicotinamide adenine dinucleotide - reduced + Ammonium + Pyruvate  (cytosol)
   Genes: EBJKAJ_03218

9. Aminopeptidase
   Ala-Gln + H2O <-> L-Alanine + L-Glutamine  (cytosol)
   Genes: EBJKAJ_01729

10. Aminopeptidase
   H+ + H2O + Met L ala L C8H16N2O3S <-> L-Alanine + L-Methionine  (cytosol)
   Genes: EBJKAJ_01729

11. Aminopeptidase
   Ala-L-Thr-L + H2O <-> L-Alanine + L-Threonine  (cytosol)
   Genes: EBJKAJ_01729

12. Aminopeptidase
   L-alanylglycine + H2O <-> L-Alanine + Glycine  (cytosol)
   Genes: EBJKAJ_01729

13. Aminopeptidase
   Ala L glu L + H2O <-> L-Alanine + L-Glutamate  (cytosol)
   Genes: EBJKAJ_01729

14. Aminopeptidase
   Ala-Leu + H2O <-> L-Alanine + L-Leucine  (cytosol)
   Genes: EBJKAJ_01729

15. Aminopeptidase
   Ala-His + H2O <-> L-Alanine + L-Histidine  (cytosol)
   Genes: EBJKAJ_01729

16. Gly-Leu aminopeptidase
   H2O + Gly-Leu <-> Glycine + L-Leucine  (cytosol)
   Genes: EBJKAJ_01729

17. Aminopeptidase
   Gly-Gln + H2O <-> L-Glutamine + Glycine  (cytosol)
   Genes: EBJKAJ_01729

18. Aminopeptidase
   Gly glu L + H2O <-> L-Glutamate + Glycine  (cytosol)
   Genes: EBJKAJ_01729

19. Aminopeptidase
   Gly-Met + H2O <-> Glycine + L-Methionine  (cytosol)
   Genes: EBJKAJ_01729

20. Gly-Phe aminopeptidase
   H2O + Gly-Phe <-> Glycine + L-Phenylalanine  (cytosol)
   Genes: EBJKAJ_01729

21. Gly-Try aminopeptidase
   H2O + Gly-Tyr <-> Glycine + L-Tyrosine  (cytosol)
   Genes: EBJKAJ_01729

22. Phospho-threonine phosphatase
   H2O + L-Threonine O-3-phosphate <-> Phosphate + L-Threonine  (cytosol)

23. L-Aspartate 2-oxoglutarate aminotransferase
   L-Arogenate + Oxaloacetate <-> L-Aspartate + Prephenate + H+  (cytosol)

24. Aminopeptidase
   H2O + Gly pro L C7H12N2O3 -> Glycine + H+ + L-Proline  (cytosol)
   Genes: EBJKAJ_01729

25. Proline oxidase (L-proline, NADP), EC 1.5.1.2
   Nicotinamide adenine dinucleotide phosphate + L-Proline -> 1-Pyrroline-5-carboxylate + 2 H+ + Nicotinamide adenine dinucleotide phosphate - reduced  (cytosol)
   Genes: EBJKAJ_00765

26. Aminopeptidase
   H2O + Lysine-glutamine-glycine tripeptide -> L-Glutamate + Glycine + L-Lysine  (cytosol)
   Genes: EBJKAJ_01729

27. Aminopeptidase
   Glycine-glycine-glutamine tripeptide + H2O -> L-Glutamine + 2 Glycine  (cytosol)
   Genes: EBJKAJ_01729

28. Aminopeptidase
   H2O + Serine-glutamine-glycine tripeptide -> L-Glutamate + Glycine + L-Serine  (cytosol)
   Genes: EBJKAJ_01729

29. 5-methyltetrahydropteroyltriglutamate methyltransferase
   S-Adenosyl-L-homocysteine + H+ + 5 Methyltetrahydropteroyltri L glutamate C25H36N8O12 <-> S-Adenosyl-L-methionine + Tetrahydropteroyltri L glutamate C24H34N8O12  (cytosol)

30. PUTA3, EC 1.2.1.88, 1.5.1.12
   L-Glutamate 5-semialdehyde + H2O + Nicotinamide adenine dinucleotide -> L-Glutamate + 2 H+ + Nicotinamide adenine dinucleotide - reduced  (cytosol)
   Genes: EBJKAJ_00765 or EBJKAJ_00973